Anaplerotic Reactions in an organism or community that the file does not name
Subsystem of NT5008 (franciscozorrilla/melanie_screen_GEMs), a genome-scale metabolic model of an organism or community that the file does not name. It holds 4 reactions and 2 genes.
The model file names no subsystems; reactions are grouped by the subsystem or pathway that their identifiers have in BiGG, VMH, KEGG or MetaCyc, so a group may be only a fragment of its pathway.

1. Malic enzyme (NAD), EC 1.1.1.39
   L-Malate + NAD+ → CO2 + NADH + Pyruvate  (cytosol)
   Genes: NZ_AAXG02000015_1_37

2. Malic enzyme (NADP), EC 1.1.1.40
   L-Malate + NADP+ → CO2 + NADPH + Pyruvate  (cytosol)
   Genes: NZ_AAXG02000015_1_37

3. Inorganic diphosphatase, EC 3.6.1.1
   H2O + Diphosphate → H+ + 2 Phosphate  (cytosol)
   Genes: NZ_AAXG02000028_1_79

4. Inorganic triphosphatase, EC 3.6.1.25
   H2O + Inorganic triphosphate → H+ + Phosphate + Diphosphate  (cytosol)
   Genes: NZ_AAXG02000028_1_79